One subsystem of AGORA2 Lactobacillus ruminis ATCC 27782, a genome-scale metabolic model of Lactobacillus ruminis ATCC 27782, version 2.01: 13 reactions and 14 genes.
Reactions are grouped by the subsystem they have in other AGORA2 strains.

- D-Arabinonate <-> 2-Dehydro-3-deoxy-D-xylonate + H2O in the cytoplasm. D-Arabinonate hydro-lyase, encoded by LRC_RS01760 [WP_014072899.1].
- L-arabinose <-> L-Ribulose in the cytoplasm. L-arabinose isomerase (EC 5.3.1.4), encoded by manA [LRC_RS07130].
- D-ribose <-> D-ribulose in the cytoplasm. D ribose aldose ketose isomerase, encoded by LRC_RS04325.
- phosphate + GDP-L-galactose <-> D-galactopyranose 1-phosphate + GDP + H+ in the cytoplasm. GDP-L-galactose phosphorylase, encoded by LRC_RS05200 [WP_014073460.1].
- gamma-D-Galactonolactone + H2O <-> D-Galactonate + H+ in the cytoplasm. D-Galactono-1,4-lactone hydroxyacylhydrolase, encoded by pth [WP_014072914.1].
- ATP + D-Galacturonate <-> ADP + D-Galacturonate 1-phosphate in the cytoplasm. ATP:D-galacturonate 1-phosphotransferase, encoded by udk [WP_014073624.1].
- D-glucuronate <-> D-Fructuronate in the cytoplasm. glucuronate isomerase (D-glucuronate) (EC 5.3.1.12), encoded by hisA [WP_014073188.1].
- D-Galacturonate <-> D-Tagaturonate in the cytoplasm. glucuronate isomerase (D-galacturonate) (EC 5.3.1.12), encoded by hisA [WP_014073188.1].
- L-Ribulose 5-phosphate <-> L-Xylulose 5-phosphate in the cytoplasm. L-ribulose-5-phosphate 3-epimerase, encoded by 1069534.5.1307_38.peg.
- L-Xylulose 1-phosphate -> Dihydroxyacetone phosphate + glycolaldehyde in the cytoplasm. Rhamnulose-1-phosphate aldolase (xylulose-1-phosphate) (EC 4.1.2.19), encoded by LRC_RS09050.
- Undecaprenyl phosphate + UDP-D-galactose(2-) <-> alpha-D-Galactosyl-diphosphoundecaprenol + UMP in the cytoplasm. UDP galactose:undecaprenyl-phosphate galactose phosphotransferase, encoded by LRC_RS00485 or LRC_RS00745.
- H2O + 2 NAD+ + UDPglucose <-> 3 H+ + 2 NADH + UDP-D-glucuronate in the cytoplasm. UDPglucoseNAD+ oxidoreductase (EC 1.1.1.22), encoded by LRC_RS00570 [WP_014072725.1] or LRC_RS00570.
- aldehydo-D-xylose <-> D-xylulose in the cytoplasm. xylose isomerase (EC 5.3.1.5), encoded by WP_041820327.1 or LRC_RS07800 or LRC_RS07800 [WP_014073889.1].

Subsystem: Pentose and glucuronate interconversions